Inositol phosphate metabolism in Coprococcus nov ERR2221394
Subsystem of AGORA2 Coprococcus nov ERR2221394, a genome-scale metabolic model of Coprococcus nov ERR2221394, version 2.01. It holds 3 reactions and 1 gene.

1. Myo-Inositol 1-Phosphatase (MI1PP), EC 3.1.3.25
   H2O + 1D-myo-inositol 1-phosphate(2-) -> myo-inositol + phosphate  (cytosol)
   Genes: ERR2221394.contigs.RAST.CDS.941
   Rhea 27673; KEGG R01185; MetaNetX MNXR101570

2. Myo-Inositol 3-Phosphatase (MI3PP), EC 3.1.3.25
   H2O + 1D-myo-inositol 3-phosphate(2-) -> myo-inositol + phosphate  (cytosol)
   Genes: ERR2221394.contigs.RAST.CDS.941
   Rhea 30742; KEGG R01187; MetaNetX MNXR101574

3. Myo-Inositol 4-Phosphatase (MI4PP), EC 3.1.3.25
   H2O + 1D-myo-inositol 4-phosphate(2-) -> myo-inositol + phosphate  (cytosol)
   Genes: ERR2221394.contigs.RAST.CDS.941
   Rhea 30738; KEGG R01186; MetaNetX MNXR101579